Fatty acid elongation in Clostridium sp. CAG:127
Subsystem of 1262774.0 (lanl/friendlyNets), a genome-scale metabolic model of Clostridium sp. CAG:127. It holds 6 reactions and 2 genes.
The model file names no subsystems; reactions are grouped by the subsystem or pathway that their identifiers have in BiGG, VMH, KEGG or MetaCyc, so a group may be only a fragment of its pathway.

- Hexanoyl-CoA + Acetyl-CoA ⇌ 3-Oxooctanoyl-CoA + CoA in the cytosol. Hexanoyl-CoA:acetyl-CoA C-acyltransferase (EC 2.3.1.16), encoded by CCZ05591.1 or CCZ09394.1.
- Octanoyl-CoA + Acetyl-CoA ⇌ 3-Oxodecanoyl-CoA + CoA in the cytosol. Octanoyl-CoA:acetyl-CoA C-acyltransferase (EC 2.3.1.16), encoded by CCZ05591.1 or CCZ09394.1 or CCZ05591.1 or CCZ09394.1.
- Myristoyl-CoA + Acetyl-CoA ⇌ 3-Oxopalmitoyl-CoA + CoA in the cytosol. myristoyl-CoA:acetylCoA C-myristoyltransferase (EC 2.3.1.155, 2.3.1.16), encoded by CCZ05591.1 or CCZ09394.1.
- Decanoyl-CoA + Acetyl-CoA ⇌ 3-Oxododecanoyl-CoA + CoA in the cytosol. Decanoyl-CoA:acetyl-CoA C-acyltransferase (EC 2.3.1.16), encoded by CCZ05591.1 or CCZ09394.1 or CCZ05591.1 or CCZ09394.1.
- Butyryl-CoA + Acetyl-CoA ⇌ 3-Oxohexanoyl-CoA + CoA in the cytosol. butanoyl-CoA:acetyl-CoA C-butanoyltransferase (EC 2.3.1.16, 2.3.1.9), encoded by CCZ05591.1 or CCZ09394.1 or CCZ05591.1 or CCZ09394.1.
- Lauroyl-CoA + Acetyl-CoA ⇌ 3-Oxotetradecanoyl-CoA + CoA in the cytosol. Lauroyl-CoA:acetyl-CoA C-acyltransferase (EC 2.3.1.16), encoded by CCZ05591.1 or CCZ09394.1 or CCZ05591.1 or CCZ09394.1.

Genes: CCZ05591.1, CCZ09394.1